ecModel_batch (SysBioChalmers/EnzymeConstrained_humanModels): Beta oxidation of branched-chain fatty acids (mitochondrial)
Organism: Homo sapiens
13 reactions and 9 genes.

- 4(R),8-dimethyl-nonanoyl-CoA [mitochondria] + FAD [mitochondria] + 1.4468e-05 prot_P11310 [extracellular] => 4(R),8-dimethyl-trans-2-nonenoyl-CoA [mitochondria] + FADH2 [mitochondria]. (No1), encoded by ACADM.
- 4(R),8-dimethyl-trans-2-nonenoyl-CoA [mitochondria] + H2O [mitochondria] + 4.9017e-08 prot_P30084 [extracellular] + 4.9017e-08 prot_P40939 [extracellular] + 4.9017e-08 prot_Q08426 [extracellular] => 3(S)-hydroxy-4(R),8-dimethyl-nonanoyl-CoA [mitochondria]. (No1), encoded by HADHA and EHHADH and ECHS1.
- 3(S)-hydroxy-4(R),8-dimethyl-nonanoyl-CoA [mitochondria] + NAD+ [mitochondria] + 1.5288e-07 prot_P40939 [extracellular] + 1.5288e-07 prot_Q16836 [extracellular] + 1.5288e-07 prot_Q99714 [extracellular] => 3-oxo-4(R),8-dimethyl-nonanoyl-CoA [mitochondria] + H+ [mitochondria] + NADH [mitochondria]. (No1), encoded by HSD17B10 and HADHA and HADH.
- 3-oxo-4(R),8-dimethyl-nonanoyl-CoA [mitochondria] + CoA [mitochondria] + 1.8769e-05 prot_P40939 [extracellular] + 1.8769e-05 prot_P42765 [extracellular] + 1.8769e-05 prot_P55084 [extracellular] => 2(R),6-dimethyl-heptanoyl-CoA [mitochondria] + acetyl-CoA [mitochondria]. (No1), encoded by HADHA and HADHB and ACAA2.
- 2(R),6-dimethyl-heptanoyl-CoA [mitochondria] + 4.5612e-06 prot_Q9UHK6 [extracellular] => 2(S),6-dimethyl-heptanoyl-CoA [mitochondria]. (No1), encoded by AMACR.
- 2(S),6-dimethyl-heptanoyl-CoA [mitochondria] + FAD [mitochondria] + 1.4468e-05 prot_P11310 [extracellular] => 2,6-dimethyl-trans-2-heptenoyl-CoA [mitochondria] + FADH2 [mitochondria]. (No1), encoded by ACADM.
- 2,6-dimethyl-trans-2-heptenoyl-CoA [mitochondria] + H2O [mitochondria] + 4.9017e-08 prot_P30084 [extracellular] + 4.9017e-08 prot_P40939 [extracellular] + 4.9017e-08 prot_Q08426 [extracellular] => 3(S)-hydroxy-2(S),6-dimethyl-heptanoyl-CoA [mitochondria]. (No1), encoded by HADHA and EHHADH and ECHS1.
- 3(S)-hydroxy-2(S),6-dimethyl-heptanoyl-CoA [mitochondria] + NAD+ [mitochondria] + 1.5288e-07 prot_P40939 [extracellular] + 1.5288e-07 prot_Q16836 [extracellular] + 1.5288e-07 prot_Q99714 [extracellular] => 3-oxo-(2S)-methylisocapryloyl-CoA [mitochondria] + H+ [mitochondria] + NADH [mitochondria]. (No1), encoded by HSD17B10 and HADHA and HADH.
- 3-oxo-(2S)-methylisocapryloyl-CoA [mitochondria] + CoA [mitochondria] + 1.8769e-05 prot_P40939 [extracellular] + 1.8769e-05 prot_P42765 [extracellular] + 1.8769e-05 prot_P55084 [extracellular] => 4-methyl-pentanoyl-CoA [mitochondria] + propanoyl-CoA [mitochondria]. (No1), encoded by HADHA and HADHB and ACAA2.
- 4-methyl-pentanoyl-CoA [mitochondria] + FAD [mitochondria] + 1.4468e-05 prot_P11310 [extracellular] => 4-methyl-trans-2-pentenoyl-CoA [mitochondria] + FADH2 [mitochondria]. (No1), encoded by ACADM.
- 4-methyl-trans-2-pentenoyl-CoA [mitochondria] + H2O [mitochondria] + 4.9017e-08 prot_P30084 [extracellular] + 4.9017e-08 prot_P40939 [extracellular] + 4.9017e-08 prot_Q08426 [extracellular] => 3(S)-hydroxy-4-methyl-pentanoyl-CoA [mitochondria]. (No1), encoded by HADHA and EHHADH and ECHS1.
- 3(S)-hydroxy-4-methyl-pentanoyl-CoA [mitochondria] + NAD+ [mitochondria] + 1.5288e-07 prot_P40939 [extracellular] + 1.5288e-07 prot_Q16836 [extracellular] + 1.5288e-07 prot_Q99714 [extracellular] => 3-oxo-4-methyl-pentanoyl-CoA [mitochondria] + H+ [mitochondria] + NADH [mitochondria]. (No1), encoded by HSD17B10 and HADHA and HADH.
- 3-oxo-4-methyl-pentanoyl-CoA [mitochondria] + CoA [mitochondria] + 1.8769e-05 prot_P40939 [extracellular] + 1.8769e-05 prot_P42765 [extracellular] + 1.8769e-05 prot_P55084 [extracellular] => acetyl-CoA [mitochondria] + isobutyryl-CoA [mitochondria]. (No1), encoded by HADHA and HADHB and ACAA2.